Results_151012_ethanol_0.25_iMM904_NADcorrected_1127_FTHFLm_g_m_n_c (tlawrence3/Tasmanian-Devil): Transport
Organism: Saccharomyces cerevisiae S288C
22 reactions and 16 genes.
The model file names no subsystems; reactions are grouped by the subsystem or pathway that their identifiers have in BiGG, VMH, KEGG or MetaCyc, so a group may be only a fragment of its pathway.

reaction | equation | compartment | EC | gene rule | PMID
Adenosine transport in via proton symport | Adenosine [extracellular space] => Adenosine [cytosol] | several | - | FUN26 | -
L asparagine reversible transport via proton symport | L_Asparagine [extracellular space] <=> L_Asparagine [cytosol] | several | - | GAP1 or AGP1 or GNP1 or DIP5 | -
L aspartate reversible transport via proton symport | L_Aspartate [extracellular space] <=> L_Aspartate [cytosol] | several | - | AGP3 or GAP1 or DIP5 | -
R R  butanediol transport | R R 2 3 Butanediol [cytosol] <=> R R 2 3 Butanediol [extracellular space] | several | - | - | -
Cytosine transport in via proton symport | Cytosine [extracellular space] => Cytosine [cytosol] | several | - | FCY2 or FCY21 or FCY22 or TPN1 | -
Cytidine transport in via proton symport | Cytidine [extracellular space] => Cytidine [cytosol] | several | - | FUN26 | -
Fumarate reversible transport via symport | Fumarate [extracellular space] <=> Fumarate [cytosol] | several | - | - | -
L glutamate transport via proton symport  reversible | L_Glutamate [extracellular space] <=> L_Glutamate [cytosol] | several | - | AGP3 or STL1 or GAP1 or AGP1 or DIP5 | -
L histidine reversible transport via proton symport | L_Histidine [extracellular space] <=> L_Histidine [cytosol] | several | - | HIP1 or GAP1 or AGP1 or TAT1 | -
Indoleacetaldehyde transport  extracellular | Indole 3 acetaldehyde [cytosol] <=> Indole 3 acetaldehyde [extracellular space] | several | - | - | -
L isoleucine reversible transport via proton symport | L_Isoleucine [extracellular space] <=> L_Isoleucine [cytosol] | several | - | TAT1 or GAP1 or AGP1 or BAP2 or BAP3 | -
Inosine transport in via proton symport | Inosine [extracellular space] => Inosine [cytosol] | several | - | - | -
L leucine reversible transport via proton symport | L_Leucine [extracellular space] <=> L_Leucine [cytosol] | several | - | TAT1 or GAP1 or AGP1 or BAP2 or BAP3 or GNP1 | -
L malate reversible transport via proton symport | L_Malate [extracellular space] <=> L_Malate [cytosol] | several | - | - | -
L phenylalanine reversible transport via proton symport | L_Phenylalanine [extracellular space] <=> L_Phenylalanine [cytosol] | several | - | GAP1 or AGP1 or TAT2 or BAP2 or BAP3 | -
Riboflavin transport in via proton symport | Riboflavin [extracellular space] => Riboflavin [cytosol] | several | - | - | -
L serine reversible transport via proton symport | L_Serine [extracellular space] <=> L_Serine [cytosol] | several | - | AGP3 or AGP1 or GNP1 or GAP1 or DIP5 | -
Thymidine transport in via proton symport | Thymidine [extracellular space] => Thymidine [cytosol] | several | - | - | -
L threonine reversible transport via proton symport | L_Threonine [extracellular space] <=> L_Threonine [cytosol] | several | - | GAP1 or TAT1 or AGP1 or GNP1 | -
L tryptophan reversible transport via proton symport | L_Tryptophan [extracellular space] <=> L_Tryptophan [cytosol] | several | - | TAT1 or GAP1 or TAT2 or BAP2 or BAP3 | -
L tyrosine reversible transport via proton symport | L_Tyrosine [extracellular space] <=> L_Tyrosine [cytosol] | several | - | TAT1 or GAP1 or AGP1 or BAP2 or TAT2 or BAP3 or AGP1 | -
L valine reversible transport via proton symport | L_Valine [extracellular space] <=> L_Valine [cytosol] | several | - | GAP1 or AGP1 or BAP3 or TAT1 or BAP2 | -

Genes: FUN26, GAP1, AGP1, GNP1, DIP5, AGP3, FCY2, FCY21, FCY22, TPN1, STL1, HIP1, TAT1, BAP2, BAP3, TAT2